Pathway: Selenocompound metabolism - Saccharolobus islandicus Y.N.15.51
KEGG pathway sin00450
Organism: Saccharolobus islandicus Y.N.15.51 (Prokaryotes > Archaea > Thermoproteota > Saccharolobus)
Projected from a reference pathway through KEGG orthologs, so not all of it need apply to this organism.
Class: Metabolism > Metabolism of other amino acids

[Reactions]
L-Selenocysteine => L-Alanine + Hydrogen selenide. L-Selenocysteine + Reduced acceptor <=> Hydrogen selenide + L-Alanine + Acceptor (R03599, EC 4.4.1.16). Catalysed by cysteine desulfurase / selenocysteine lyase: YN1551_0032.
Selenate => Adenylyl selenate. ATP + Selenate <=> Diphosphate + Adenylyl selenate (R04929, EC 2.7.7.4). Catalysed by sulfate adenylyltransferase: YN1551_0341.
L-Selenocysteine => L-Selenocystathionine. O-Phosphorylhomoserine + L-Selenocysteine <=> L-Selenocystathionine + Orthophosphate (R04944, EC 2.5.1.48). Catalysed by cystathionine gamma-synthase: YN1551_2771.
Selenohomocysteine => L-Selenomethionine. Selenohomocysteine + 5-Methyltetrahydropteroyltri-L-glutamate <=> L-Selenomethionine + Tetrahydropteroyltri-L-glutamate (R09365, EC 2.1.1.14). Catalysed by 5-methyltetrahydropteroyltriglutamate--homocysteine methyltransferase: YN1551_1113, YN1551_1114.
L-Selenomethionine => Selenomethionyl-tRNA(Met). ATP + L-Selenomethionine + tRNA(Met) <=> AMP + Diphosphate + Selenomethionyl-tRNA(Met) (R04773, EC 6.1.1.10). Catalysed by methionyl-tRNA synthetase: YN1551_1262.
L-Selenocysteine => L-Selenocystathionine. O-Succinyl-L-homoserine + L-Selenocysteine <=> L-Selenocystathionine + Succinate (R04946, EC 2.5.1.48). Catalysed by cystathionine gamma-synthase: YN1551_2771.
Selenite => Hydrogen selenide. Hydrogen selenide + 3 NADP+ + 3 H2O <=> Selenite + 3 NADPH + 5 H+ (R03596, EC 1.8.1.9). Catalysed by thioredoxin reductase (NADPH): YN1551_0168, YN1551_2816.
Methylselenic acid => Methaneselenol. 2 NADPH + 2 H+ + Methylselenic acid <=> 2 NADP+ + 2 H2O + Methaneselenol (R09372, EC 1.8.1.9). Catalysed by thioredoxin reductase (NADPH): YN1551_0168, YN1551_2816.
